One subsystem of AGORA2 Escherichia coli KTE124, a genome-scale metabolic model of Escherichia coli KTE124, version 2.01: 3 reactions and 2 genes.

- 6,7-dihydrobiopterin + H+ + NADH → NAD+ + 5,6,7,8-tetrahydrobiopterin in the cytosol. 6, 7-Dihydropteridine Reductase (EC 1.5.1.34), encoded by WIM_RS20430.
- GTP + H2O → 7,8-dihydroneopterin 3-triphosphate(4-) + Formate + H+ in the cytosol. GTP Cyclohydrolase I (EC 3.5.4.16), encoded by 1169381.3.2497_1.peg.
- 6,7-dihydrobiopterin + H+ + NADPH → NADP+ + 5,6,7,8-tetrahydrobiopterin in the cytosol. NADPH:6, 7-Dihydropteridine Oxidoreductase Ec:1.5.1.34, encoded by WIM_RS20430.

Subsystem: Tetrahydrobiopterin metabolism